Cofactor and Prosthetic Group Metabolism in an organism or community that the file does not name
Subsystem of SRR9220559.asm1 (Gibbons-Lab/2021_microbiome_course_data), a genome-scale metabolic model of an organism or community that the file does not name. It holds 22 reactions and 28 genes.
The model file names no subsystems; reactions are grouped by the subsystem or pathway that their identifiers have in BiGG, VMH, KEGG or MetaCyc, so a group may be only a fragment of its pathway.

1. Alkaline phosphatase (Dihydroneopterin) (AKP1_2)
   2-Amino-4-hydroxy-6-(erythro-1,2,3-trihydroxypropyl)dihydropteridine triphosphate + 3 H2O => Dihydroneopterin + 2 H+ + 3 Phosphate  (cytosol)
   Genes: k141_40_11

2. GTP cyclohydrolase II (GTPCII_1)
   GTP + 3 H2O => 2 5 Diamino 6 hydroxy 4 5 phosphoribosylamino pyrimidine + Formate + 2 H+ + Diphosphate  (cytosol)
   Genes: k141_46_25

3. ATP:GTP 3'-diphosphotransferase (GTPDPK_1), EC 2.7.6.5
   ATP + GTP => AMP + Guanosine 3'-diphosphate 5'-triphosphate + H+  (cytosol)
   Genes: k141_145_58
   Rhea 22088, 22089; KEGG R00429; MetaNetX MNXR100457

4. Hydroxymethylpyrimidine kinase (ATP) (HMPK1_1)
   4-Amino-5-hydroxymethyl-2-methylpyrimidine + ATP => 4-Amino-2-methyl-5-phosphomethylpyrimidine + ADP + H+  (cytosol)
   Genes: k141_34_93

5. 6-hydroxymethyl-dihydropterin pyrophosphokinase (HPPK2_1)
   6-hydroxymethyl dihydropterin + ATP => 6-hydroxymethyl-dihydropterin pyrophosphate + AMP + H+  (cytosol)
   Genes: k141_75_6

6. Lipoate-ATP adenylate transferase (LIPATPT_2)
   ATP + H+ + Lipoate => Lipoyl-AMP + Diphosphate  (cytosol)
   Genes: k141_212_43

7. Nicotinamide ribonucleotide phosphohydrolase (NMNHYD_1)
   H2O + NMN => Phosphate + N Ribosylnicotinamide  (cytosol)
   Genes: k141_40_106

8. Purine-nucleoside phosphorylase (PNP_1)
   Phosphate + N Ribosylnicotinamide <=> Nicotinamide + Alpha-D-Ribose 1-phosphate + H+  (cytosol)
   Genes: k141_212_41

9. Nucleotide phosphatase (NP1_1)
   Nicotinate D-ribonucleoside + Phosphate <=> Nicotinate + Alpha-D-Ribose 1-phosphate + H+  (cytosol)
   Genes: k141_212_41

10. Pantothenate synthase (PANTS_1)
   Beta-Alanine + ATP + (R)-Pantoate => AMP + (R)-Pantothenate + Diphosphate + H+  (cytosol)
   Genes: k141_32_7

11. Phosphopantothenate-cysteine ligase (PPNCL2_1)
   D-4'-Phosphopantothenate + CTP + L-Cysteine => N-((R)-4-Phosphopantothenoyl)-L-cysteine + CMP + Diphosphate + H+  (cytosol)
   Genes: k141_145_47

12. Pyridoxal kinase (PYDXK_1)
   ATP + Pyridoxal => ADP + Pyridoxal 5'-phosphate + H+  (cytosol)
   Genes: k141_34_93

13. Riboflavin synthase (RBFSa_1)
   4-(1-D-Ribitylamino)-5-aminouracil + 3,4-dihydroxy-2-butanone 4-phosphate => 6,7-Dimethyl-8-(1-D-ribityl)lumazine + 2 H2O + Phosphate  (cytosol)
   Genes: k141_40_42

14. Staphyloferrin A Mediated Iron Acquisition (SMIA1)
   Fe2+ + Staphyloferrin A <=> Iron bound extracellular staphyloferrin A  (extracellular space)
   Genes: k141_144_7 and k141_144_8 and k141_144_9

15. Staphyloferrin B Mediated Iron Acquisition (SMIB1)
   Fe2+ + Staphyloferrin B <=> Iron bound extracellular staphyloferrin B  (extracellular space)
   Genes: k141_144_7 and k141_144_8 and k141_144_9

16. Superoxide dismutase (SPODM_1)
   2 Superoxide anion + 2 H+ => Hydrogen peroxide + O2  (cytosol)
   Genes: k141_137_59

17. Hydrogen peroxide reductase (thioredoxin) (THIORDXi), EC 1.11.1.15, 1.11.1.16
   Hydrogen peroxide + Reduced thioredoxin => 2 H2O + Oxidized thioredoxin  (cytosol)
   Genes: k141_128_39 or k141_144_25 or k141_154_16 or (k141_128_39 and k141_144_25) or (k141_128_39 and k141_154_16) or (k141_144_25 and k141_154_16) or (k141_154_16 and k141_30_57) or (k141_30_57 and k141_40_118) or (k141_30_57 and k141_99_104) or (k141_128_39 and k141_144_25 and k141_154_16) or (k141_144_25 and k141_144_26 and k141_154_16) or (k141_144_25 and k141_144_26 and k141_99_104)
   MetaNetX MNXR104815

18. Thiazole phosphate synthesis (THZPSN_1)
   ATP + L-Cysteine + 1-deoxy-D-xylulose 5-phosphate + L-Tyrosine => 4-Hydroxy-benzyl alcohol + 4-Methyl-5-(2-phosphoethyl)-thiazole + L-Alanine + AMP + CO2 + H2O + Diphosphate + H+  (cytosol)
   Genes: k141_99_50

19. Uroporphyrinogen methyltransferase (UPP3MT_3)
   2 S-Adenosyl-L-methionine + Uroporphyrinogen III => 2 S-Adenosyl-L-homocysteine + Dihydrosirohydrochlorin + H+  (cytosol)
   Genes: k141_43_31

20. Glycine-cleavage complex (GCCa_1)
   GcvH N6-(lipoyl)lysine + Glycine + H+ => CO2 + S-Aminomethyldihydrolipoylprotein (gcvH)  (cytosol)
   Genes: k141_141_40 and k141_141_41

21. Glycine cleavage complex (GCCb_1)
   S-Aminomethyldihydrolipoylprotein (gcvH) + 5,6,7,8-Tetrahydrofolate => Dihydrolipolprotein (gcvH) + 5,10-Methylenetetrahydrofolate + Ammonium  (cytosol)
   Genes: k141_141_41 and k141_141_42

22. Glycine-cleavage complex (GCCc_1)
   Dihydrolipolprotein (gcvH) + NAD+ <=> GcvH N6-(lipoyl)lysine + H+ + NADH  (cytosol)
   Genes: k141_141_41 and k141_32_24